One subsystem of iCS1224 (zoey-rw/soil_microbe_GEMs), a genome-scale metabolic model of an organism or community that the file does not name: 9 reactions and 7 genes.
The model file names no subsystems; reactions are grouped by the subsystem or pathway that their identifiers have in BiGG, VMH, KEGG or MetaCyc, so a group may be only a fragment of its pathway.

reaction | equation | compartment | EC | gene rule | PMID
GTP 7,8-8,9-dihydrolase (diphosphate-forming) | 3 H2O + GTP -> PPi + Formate + 2 H+ + 2,5-Diamino-6-(5'-phosphoribosylamino)-4-pyrimidineone | cytosol_0 | 3.5.4.25 | RL_RS05230 or RL_RS14075 | -
diaminohydroxyphosphoribosylaminopyrimidine deaminase | H2O + H+ + 2,5-Diamino-6-(5'-phosphoribosylamino)-4-pyrimidineone -> NH3 + 5-Amino-6--5-phosphoribosylaminouracil | cytosol_0 | 3.5.4.26 | RL_RS08405 | -
5-amino-6-(5-phosphoribosylamino)uracil reductase | NADPH + H+ + 5-Amino-6--5-phosphoribosylaminouracil -> NADP + 5-Amino-6--5-phosphoribitylaminouracil | cytosol_0 | 1.1.1.193 | RL_RS08405 | -
5-amino-6-(5-phospho-D-ribitylamino)uracil phosphatase | H2O + 5-Amino-6--5-phosphoribitylaminouracil -> Phosphate + 4--1-D-Ribitylamino-5-aminouracil | cytosol_0 | 3.1.3.104 | RL_RS04630 | -
6,7-dimethyl-8-ribityllumazine synthase | 4--1-D-Ribitylamino-5-aminouracil + 3-4-dihydroxy-2-butanone4-phosphate -> 2 H2O + Phosphate + H+ + 6-7-Dimethyl-8--1-D-ribityllumazine | cytosol_0 | 2.5.1.78 | RL_RS08460 | -
riboflavin synthase | H+ + 2 6-7-Dimethyl-8--1-D-ribityllumazine -> Riboflavin + 4--1-D-Ribitylamino-5-aminouracil | cytosol_0 | 2.5.1.9 | RL_RS08410 | -
riboflavin kinase | ATP + Riboflavin -> ADP + FMN | cytosol_0 | 2.7.1.26 | RL_RS04635 | -
FMN adenylyltransferase | ATP + FMN + H+ -> PPi + FAD | cytosol_0 | 2.7.7.2 | RL_RS04635 | -
3,4-Dihydroxy-2-butanone 4-phosphate synthase | D-Ribulose5-phosphate -> Formate + H+ + 3-4-dihydroxy-2-butanone4-phosphate | cytosol_0 | 4.1.99.12 | RL_RS05230 or RL_RS14075 | -

Genes: RL_RS08410, RL_RS04635, RL_RS05230, RL_RS14075, RL_RS08405, RL_RS08460, RL_RS04630

Subsystem: Riboflavin metabolism